Metabolic pathways - Orrella marina (part 3 of 7)
KEGG pathway boz01100
Organism: Orrella marina (Prokaryotes > Bacteria > Betaproteobacteria > Orrella)
Derived from the reference map by orthology, which does not show that the pathway is active here.

Tetrahydrofolate biosynthesis, GTP => THF (module M00126, partly present):
8) 6-(Hydroxymethyl)-7,8-dihydropterin <=> 6-Hydroxymethyl-7,8-dihydropterin diphosphate. ATP + 6-(Hydroxymethyl)-7,8-dihydropterin <=> AMP + 6-Hydroxymethyl-7,8-dihydropterin diphosphate (R03503, EC 2.7.6.3). Catalysed by 2-amino-4-hydroxy-6-hydroxymethyldihydropteridine diphosphokinase: folK (DBV39_17800).
9) From the product of step 7: 6-(Hydroxymethyl)-7,8-dihydropterin <=> Dihydropteroate. 6-(Hydroxymethyl)-7,8-dihydropterin + 4-Aminobenzoate <=> Dihydropteroate + H2O (R03066, EC 2.5.1.15). Catalysed by dihydropteroate synthase: folP (DBV39_17965).
10) From the product of step 8: 6-Hydroxymethyl-7,8-dihydropterin diphosphate <=> Dihydropteroate. 6-Hydroxymethyl-7,8-dihydropterin diphosphate + 4-Aminobenzoate <=> Diphosphate + Dihydropteroate (R03067, EC 2.5.1.15). Catalysed by dihydropteroate synthase: folP.
11) Dihydropteroate <=> Dihydrofolate. ATP + Dihydropteroate + L-Glutamate <=> ADP + Orthophosphate + Dihydrofolate (R02237, EC 6.3.2.12, 6.3.2.17). Catalysed by dihydrofolate synthase / folylpolyglutamate synthase: DBV39_05260.
12) Dihydrofolate <=> Tetrahydrofolate. Tetrahydrofolate + NAD+ <=> Dihydrofolate + NADH + H+ (R00936, EC 1.5.1.3). Catalysed by dihydrofolate reductase: DBV39_12285. Alternatively: Tetrahydrofolate + NADP+ <=> Dihydrofolate + NADPH + H+ (R00939, EC 1.5.1.3). Catalysed by dihydrofolate reductase: DBV39_12285.

Reductive pentose phosphate cycle (Calvin cycle) (module M00165, partly present):
1) CO2 + D-Ribulose 1,5-bisphosphate <=> 3-Phospho-D-glycerate. Reaction R00024. No gene is listed for this step.
2) 3-Phospho-D-glycerate <=> 3-Phospho-D-glyceroyl phosphate. Reaction R01512 (pgk), as in step 4 of module M00003.
3) 3-Phospho-D-glyceroyl phosphate <=> D-Glyceraldehyde 3-phosphate. Reaction R01061 (gap), as in step 5 of module M00003.
4) D-Glyceraldehyde 3-phosphate <=> Glycerone phosphate. Reaction R01015 (DBV39_10590), as in step 6 of module M00003.
5) D-Glyceraldehyde 3-phosphate + Glycerone phosphate <=> D-Fructose 1,6-bisphosphate. Reaction R01068 (DBV39_08075), as in step 7 of module M00003.
6) D-Fructose 1,6-bisphosphate <=> D-Fructose 6-phosphate. Reaction R00762 (DBV39_01840), as in step 8 of module M00003.
7) D-Fructose 6-phosphate + D-Glyceraldehyde 3-phosphate <=> D-Erythrose 4-phosphate + D-Xylulose 5-phosphate (R01067, EC 2.2.1.1). Catalysed by transketolase: tkt (DBV39_08115).
8) D-Erythrose 4-phosphate + Glycerone phosphate <=> Sedoheptulose 1,7-bisphosphate. Sedoheptulose 1,7-bisphosphate <=> Glycerone phosphate + D-Erythrose 4-phosphate (R01829, EC 4.1.2.13). Catalysed by fructose-bisphosphate aldolase, class II: DBV39_08075.
9) From the product of step 7: D-Erythrose 4-phosphate + D-Fructose 6-phosphate <=> Sedoheptulose 7-phosphate + D-Glyceraldehyde 3-phosphate. Reaction R08575. No gene is listed for this step.
10) From the product of step 8: Sedoheptulose 1,7-bisphosphate <=> Sedoheptulose 7-phosphate. Reaction R01845. No gene is listed for this step.
11) Sedoheptulose 7-phosphate + D-Glyceraldehyde 3-phosphate <=> D-Ribose 5-phosphate + D-Xylulose 5-phosphate (R01641, EC 2.2.1.1). Catalysed by transketolase: tkt.
12) D-Ribose 5-phosphate <=> D-Ribulose 5-phosphate (R01056, EC 5.3.1.6). Catalysed by ribose 5-phosphate isomerase A: DBV39_01610.
13) From the product of step 11: D-Xylulose 5-phosphate <=> D-Ribulose 5-phosphate. D-Ribulose 5-phosphate <=> D-Xylulose 5-phosphate (R01529, EC 5.1.3.1). Catalysed by ribulose-phosphate 3-epimerase: DBV39_13330.
14) D-Ribulose 5-phosphate <=> D-Ribulose 1,5-bisphosphate. Reaction R01523. No gene is listed for this step.

KDO2-lipid A biosynthesis, Raetz pathway, LpxL-LpxM type (module M00060, partly present):
1) UDP-N-acetyl-alpha-D-glucosamine <=> UDP-3-O-(3-hydroxytetradecanoyl)-N-acetylglucosamine. (3R)-3-Hydroxytetradecanoyl-[acyl-carrier protein] + UDP-N-acetyl-alpha-D-glucosamine <=> Acyl-carrier protein + UDP-3-O-(3-hydroxytetradecanoyl)-N-acetylglucosamine (R04567, EC 2.3.1.129). Catalysed by UDP-N-acetylglucosamine acyltransferase: DBV39_05355.
2) UDP-3-O-(3-hydroxytetradecanoyl)-N-acetylglucosamine <=> UDP-3-O-(3-hydroxytetradecanoyl)-D-glucosamine. UDP-3-O-(3-hydroxytetradecanoyl)-N-acetylglucosamine + H2O <=> UDP-3-O-(3-hydroxytetradecanoyl)-D-glucosamine + Acetate (R04587, EC 3.5.1.108). Catalysed by UDP-3-O-[3-hydroxymyristoyl] N-acetylglucosamine deacetylase: DBV39_11760.
3) UDP-3-O-(3-hydroxytetradecanoyl)-D-glucosamine <=> UDP-2,3-bis(3-hydroxytetradecanoyl)glucosamine. UDP-3-O-(3-hydroxytetradecanoyl)-D-glucosamine + (3R)-3-Hydroxytetradecanoyl-[acyl-carrier protein] <=> UDP-2,3-bis(3-hydroxytetradecanoyl)glucosamine + Acyl-carrier protein (R04550, EC 2.3.1.191). Catalysed by UDP-3-O-[3-hydroxymyristoyl] glucosamine N-acyltransferase: lpxD (DBV39_05345).
4) UDP-2,3-bis(3-hydroxytetradecanoyl)glucosamine <=> Lipid X. UDP-2,3-bis(3-hydroxytetradecanoyl)glucosamine + H2O <=> UMP + Lipid X (R04549, EC 3.6.1.54). Catalysed by UDP-2,3-diacylglucosamine hydrolase: DBV39_07685.
5) UDP-2,3-bis(3-hydroxytetradecanoyl)glucosamine + Lipid X <=> Lipid A disaccharide. UDP-2,3-bis(3-hydroxytetradecanoyl)glucosamine + Lipid X <=> UDP + Lipid A disaccharide (R04606, EC 2.4.1.182). Catalysed by lipid-A-disaccharide synthase: lpxB (DBV39_05360).
6) Lipid A disaccharide <=> 2,3,2'3'-Tetrakis(3-hydroxytetradecanoyl)-D-glucosaminyl-1,6-beta-D-glucosamine 1,4'-bisphosphate. ATP + Lipid A disaccharide <=> ADP + 2,3,2'3'-Tetrakis(3-hydroxytetradecanoyl)-D-glucosaminyl-1,6-beta-D-glucosamine 1,4'-bisphosphate (R04657, EC 2.7.1.130). Catalysed by tetraacyldisaccharide 4'-kinase: DBV39_06170.
7) 2,3,2'3'-Tetrakis(3-hydroxytetradecanoyl)-D-glucosaminyl-1,6-beta-D-glucosamine 1,4'-bisphosphate <=> 3-Deoxy-D-manno-octulosonyl-lipid IV(A). 2,3,2'3'-Tetrakis(3-hydroxytetradecanoyl)-D-glucosaminyl-1,6-beta-D-glucosamine 1,4'-bisphosphate + CMP-3-deoxy-D-manno-octulosonate <=> 3-Deoxy-D-manno-octulosonyl-lipid IV(A) + CMP (R04658, EC 2.4.99.12). Catalysed by 3-deoxy-D-manno-octulosonic-acid transferase: DBV39_13715.
8) 3-Deoxy-D-manno-octulosonyl-lipid IV(A) <=> KDO2-lipid IVA. 3-Deoxy-D-manno-octulosonyl-lipid IV(A) + CMP-3-deoxy-D-manno-octulosonate <=> KDO2-lipid IVA + CMP (R05074, EC 2.4.99.13). Catalysed by 3-deoxy-D-manno-octulosonic-acid transferase: DBV39_13715.
9) KDO2-lipid IVA <=> Lauroyl-KDO2-lipid IV(A). Dodecanoyl-[acyl-carrier protein] + KDO2-lipid IVA <=> Lauroyl-KDO2-lipid IV(A) + Acyl-carrier protein (R05146, EC 2.3.1.241). Catalysed by Kdo2-lipid IVA lauroyltransferase/acyltransferase: DBV39_13540, DBV39_13545, DBV39_18815.
10) Lauroyl-KDO2-lipid IV(A) <=> KDO2-lipid A. Reaction R05075. No gene is listed for this step.

Glycolysis (Embden-Meyerhof pathway), glucose => pyruvate (module M00001, partly present):
1) alpha-D-Glucose <=> alpha-D-Glucose 6-phosphate. Reaction R01786 or R02189 or R09085. No gene is listed for this step.
2) alpha-D-Glucose 6-phosphate <=> D-Fructose 6-phosphate (R13199, EC 5.3.1.9). Catalysed by glucose-6-phosphate isomerase: DBV39_12260.
3) D-Fructose 6-phosphate <=> D-Fructose 1,6-bisphosphate. ATP + D-Fructose 6-phosphate <=> ADP + D-Fructose 1,6-bisphosphate (R00756, EC 2.7.1.11). Catalysed by 6-phosphofructokinase 2: DBV39_18440.
4) D-Fructose 1,6-bisphosphate <=> Glycerone phosphate + D-Glyceraldehyde 3-phosphate. Reaction R01068 (DBV39_08075), as in step 7 of module M00003.
5) Glycerone phosphate <=> D-Glyceraldehyde 3-phosphate. Reaction R01015 (DBV39_10590), as in step 6 of module M00003.
6) D-Glyceraldehyde 3-phosphate <=> 3-Phospho-D-glyceroyl phosphate. Reaction R01061 (gap), as in step 5 of module M00003.
7) 3-Phospho-D-glyceroyl phosphate <=> 3-Phospho-D-glycerate. Reaction R01512 (pgk), as in step 4 of module M00003.
8) 3-Phospho-D-glycerate <=> 2-Phospho-D-glycerate. Reaction R01518 (DBV39_16055, DBV39_17930), as in step 3 of module M00003.
9) 2-Phospho-D-glycerate <=> Phosphoenolpyruvate. Reaction R00658 (DBV39_08590), as in step 2 of module M00003.
10) Phosphoenolpyruvate <=> Pyruvate. ATP + Pyruvate <=> ADP + Phosphoenolpyruvate (R00200, EC 2.7.1.40). Catalysed by pyruvate kinase: pyk (DBV39_03045).

Reductive citrate cycle (Arnon-Buchanan cycle) (module M00173, partly present):
1) Acetyl-CoA <=> Pyruvate. Reaction R01196 or R10866. No gene is listed for this step.
2) Pyruvate <=> Phosphoenolpyruvate. ATP + Pyruvate + H2O <=> AMP + Phosphoenolpyruvate + Orthophosphate (R00199, EC 2.7.9.2). Catalysed by pyruvate, water dikinase: DBV39_05380.
3) Phosphoenolpyruvate <=> Oxaloacetate. Orthophosphate + Oxaloacetate <=> H2O + Phosphoenolpyruvate + CO2 (R00345, EC 4.1.1.31). Catalysed by phosphoenolpyruvate carboxylase: DBV39_10220.
4) Oxaloacetate <=> (S)-Malate. Reaction R00342 (DBV39_09140), as in step 10 of module M00009.
5) (S)-Malate <=> Fumarate. Reaction R01082 (DBV39_08400, DBV39_17750, fumC), as in step 9 of module M00009.
6) Fumarate <=> Succinate. Reaction R02164 (DBV39_09120, sdhB, sdhC, sdhD), as in step 8 of module M00009.
7) Succinate <=> Succinyl-CoA. Reaction R00405 (DBV39_03150, DBV39_03145), as in step 7 of module M00009.
8) Succinyl-CoA <=> 2-Oxoglutarate. Reaction R01197. No gene is listed for this step.
9) 2-Oxoglutarate <=> Isocitrate. Reaction R00267 (DBV39_04875, DBV39_11070), as in step 3 of module M00009.
10) Isocitrate <=> cis-Aconitate. Reaction R01900 (acnA, DBV39_09165), as in step 2 of module M00009.
11) cis-Aconitate <=> Citrate. Reaction R01325 (acnA, DBV39_09165), as in step 2 of module M00009.
12) Citrate <=> (3S)-Citryl-CoA. Reaction R01322. No gene is listed for this step.
13) (3S)-Citryl-CoA <=> Oxaloacetate + Acetyl-CoA. Reaction R00354. No gene is listed for this step.

Pimeloyl-ACP biosynthesis, BioC-BioH pathway, malonyl-ACP => pimeloyl-ACP (module M00572, partly present):
1) Malonyl-[acyl-carrier protein] <=> Malonyl-[acp] methyl ester. S-Adenosyl-L-methionine + Malonyl-[acyl-carrier protein] <=> S-Adenosyl-L-homocysteine + Malonyl-[acp] methyl ester (R09543, EC 2.1.1.197). Catalysed by malonyl-CoA O-methyltransferase: DBV39_16020.
2) Malonyl-[acp] methyl ester <=> 3-Ketoglutaryl-[acp] methyl ester. Malonyl-[acp] methyl ester + Malonyl-[acyl-carrier protein] <=> 3-Ketoglutaryl-[acp] methyl ester + CO2 + Acyl-carrier protein (R10115, EC 2.3.1.179). Catalysed by 3-oxoacyl-[acyl-carrier-protein] synthase II: fabF, DBV39_18800, DBV39_18805.
3) 3-Ketoglutaryl-[acp] methyl ester <=> 3-Hydroxyglutaryl-[acp] methyl ester. 3-Ketoglutaryl-[acp] methyl ester + NADPH + H+ <=> 3-Hydroxyglutaryl-[acp] methyl ester + NADP+ (R10116, EC 1.1.1.100). Catalysed by 3-oxoacyl-[acyl-carrier protein] reductase: DBV39_03945, DBV39_04680, DBV39_05595, fabG, DBV39_17515, DBV39_17905, DBV39_18500, DBV39_18785, DBV39_19045.
4) 3-Hydroxyglutaryl-[acp] methyl ester <=> Enoylglutaryl-[acp] methyl ester. 3-Hydroxyglutaryl-[acp] methyl ester <=> Enoylglutaryl-[acp] methyl ester + H2O (R10117, EC 4.2.1.59). Catalysed by 3-hydroxyacyl-[acyl-carrier-protein] dehydratase: fabZ.
5) Enoylglutaryl-[acp] methyl ester <=> Glutaryl-[acp] methyl ester. Enoylglutaryl-[acp] methyl ester + NADPH + H+ <=> Glutaryl-[acp] methyl ester + NADP+ (R10118, EC 1.3.1.10). Catalysed by enoyl-[acyl-carrier protein] reductase I: DBV39_11635, DBV39_19105.
6) Glutaryl-[acp] methyl ester <=> 3-Ketopimeloyl-[acp] methyl ester. Glutaryl-[acp] methyl ester + Malonyl-[acyl-carrier protein] <=> 3-Ketopimeloyl-[acp] methyl ester + CO2 + Acyl-carrier protein (R10119, EC 2.3.1.179). Catalysed by 3-oxoacyl-[acyl-carrier-protein] synthase II: fabF, DBV39_18800, DBV39_18805.
7) 3-Ketopimeloyl-[acp] methyl ester <=> 3-Hydroxypimeloyl-[acp] methyl ester. 3-Ketopimeloyl-[acp] methyl ester + NADPH + H+ <=> 3-Hydroxypimeloyl-[acp] methyl ester + NADP+ (R10120, EC 1.1.1.100). Catalysed by 3-oxoacyl-[acyl-carrier protein] reductase: DBV39_03945, DBV39_04680, DBV39_05595, fabG, DBV39_17515, DBV39_17905, DBV39_18500, DBV39_18785, DBV39_19045.
8) 3-Hydroxypimeloyl-[acp] methyl ester <=> Enoylpimeloyl-[acp] methyl ester. 3-Hydroxypimeloyl-[acp] methyl ester <=> Enoylpimeloyl-[acp] methyl ester + H2O (R10121, EC 4.2.1.59). Catalysed by 3-hydroxyacyl-[acyl-carrier-protein] dehydratase: fabZ.
9) Enoylpimeloyl-[acp] methyl ester <=> Pimeloyl-[acyl-carrier protein] methyl ester. Enoylpimeloyl-[acp] methyl ester + NADPH + H+ <=> Pimeloyl-[acyl-carrier protein] methyl ester + NADP+ (R10122, EC 1.3.1.10). Catalysed by enoyl-[acyl-carrier protein] reductase I: DBV39_11635, DBV39_19105.
10) Pimeloyl-[acyl-carrier protein] methyl ester <=> Pimeloyl-[acyl-carrier protein]. Reaction R09725. No gene is listed for this step.

Riboflavin biosynthesis, plants and bacteria, GTP => riboflavin/FMN/FAD (module M00125, partly present):
1) GTP <=> 2,5-Diamino-6-(5-phospho-D-ribosylamino)pyrimidin-4(3H)-one. GTP + 4 H2O <=> Formate + 2,5-Diamino-6-(5-phospho-D-ribosylamino)pyrimidin-4(3H)-one + 2 Orthophosphate (R00425, EC 3.5.4.25). Catalysed by GTP cyclohydrolase II: ribA (DBV39_12140); 3,4-dihydroxy 2-butanone 4-phosphate synthase / GTP cyclohydrolase II: ribB (DBV39_12055).
2) 2,5-Diamino-6-(5-phospho-D-ribosylamino)pyrimidin-4(3H)-one <=> 5-Amino-6-(5'-phosphoribosylamino)uracil. 2,5-Diamino-6-(5-phospho-D-ribosylamino)pyrimidin-4(3H)-one + H2O <=> 5-Amino-6-(5'-phosphoribosylamino)uracil + Ammonia (R03459, EC 3.5.4.26). Catalysed by diaminohydroxyphosphoribosylaminopyrimidine deaminase / 5-amino-6-(5-phosphoribosylamino)uracil reductase: DBV39_12135, ribD (DBV39_17230).
3) 5-Amino-6-(5'-phosphoribosylamino)uracil <=> 5-Amino-6-(5'-phospho-D-ribitylamino)uracil. 5-Amino-6-(5'-phospho-D-ribitylamino)uracil + NADP+ <=> 5-Amino-6-(5'-phosphoribosylamino)uracil + NADPH + H+ (R03458, EC 1.1.1.193). Catalysed by diaminohydroxyphosphoribosylaminopyrimidine deaminase / 5-amino-6-(5-phosphoribosylamino)uracil reductase: DBV39_12135, ribD.
4) 5-Amino-6-(5'-phospho-D-ribitylamino)uracil <=> 5-Amino-6-(1-D-ribitylamino)uracil. Reaction R07280. No gene is listed for this step.
5) New starting compound: D-Ribulose 5-phosphate <=> L-3,4-Dihydroxybutan-2-one 4-phosphate. D-Ribulose 5-phosphate <=> L-3,4-Dihydroxybutan-2-one 4-phosphate + Formate (R07281, EC 4.1.99.12). Catalysed by 3,4-dihydroxy 2-butanone 4-phosphate synthase / GTP cyclohydrolase II: ribB.
6) 5-Amino-6-(1-D-ribitylamino)uracil + L-3,4-Dihydroxybutan-2-one 4-phosphate <=> 6,7-Dimethyl-8-(D-ribityl)lumazine. 5-Amino-6-(1-D-ribitylamino)uracil + L-3,4-Dihydroxybutan-2-one 4-phosphate <=> 6,7-Dimethyl-8-(D-ribityl)lumazine + 2 H2O + Orthophosphate (R04457, EC 2.5.1.78). Catalysed by 6,7-dimethyl-8-ribityllumazine synthase: DBV39_12050.
7) 6,7-Dimethyl-8-(D-ribityl)lumazine <=> Riboflavin. 2 6,7-Dimethyl-8-(D-ribityl)lumazine <=> Riboflavin + 5-Amino-6-(1-D-ribitylamino)uracil (R00066, EC 2.5.1.9). Catalysed by riboflavin synthase: DBV39_17235.
8) Riboflavin <=> FMN. ATP + Riboflavin <=> ADP + FMN (R00549, EC 2.7.1.26). Catalysed by riboflavin kinase / FMN adenylyltransferase: DBV39_06095.
9) FMN <=> FAD. ATP + FMN <=> Diphosphate + FAD (R00161, EC 2.7.7.2). Catalysed by riboflavin kinase / FMN adenylyltransferase: DBV39_06095.

Methionine biosynthesis, aspartate => homoserine => methionine (module M00017, partly present):
1) L-Aspartate <=> 4-Phospho-L-aspartate. Reaction R00480 (DBV39_07645), as in step 1 of module M00016.
2) 4-Phospho-L-aspartate <=> L-Aspartate 4-semialdehyde. Reaction R02291 (asd), as in step 2 of module M00016.
3) L-Aspartate 4-semialdehyde <=> L-Homoserine. L-Homoserine + NAD+ <=> L-Aspartate 4-semialdehyde + NADH + H+ (R01773, EC 1.1.1.3). Catalysed by homoserine dehydrogenase: DBV39_01520. Alternatively: L-Homoserine + NADP+ <=> L-Aspartate 4-semialdehyde + NADPH + H+ (R01775, EC 1.1.1.3). Catalysed by homoserine dehydrogenase: DBV39_01520.
4) L-Homoserine <=> O-Succinyl-L-homoserine. Succinyl-CoA + L-Homoserine <=> CoA + O-Succinyl-L-homoserine (R01777, EC 2.3.1.46). Catalysed by homoserine O-acetyltransferase/O-succinyltransferase: DBV39_16505.
5) O-Succinyl-L-homoserine <=> L-Cystathionine. Reaction R03260. No gene is listed for this step.
6) From the product of step 3: L-Homoserine <=> O-Phospho-L-homoserine. Reaction R01771. No gene is listed for this step.
7) O-Phospho-L-homoserine <=> L-Cystathionine. Reaction R13363. No gene is listed for this step.
8) L-Cystathionine <=> L-Homocysteine. L-Cystathionine + H2O <=> L-Homocysteine + Ammonia + Pyruvate (R01286, EC 4.4.1.13). Catalysed by cysteine-S-conjugate beta-lyase: metC (DBV39_14845).
9) L-Homocysteine <=> L-Methionine. 5-Methyltetrahydrofolate + L-Homocysteine <=> Tetrahydrofolate + L-Methionine (R00946, EC 2.1.1.13). Catalysed by 5-methyltetrahydrofolate--homocysteine methyltransferase: DBV39_13010. Alternatively: 5-Methyltetrahydropteroyltri-L-glutamate + L-Homocysteine <=> Tetrahydropteroyltri-L-glutamate + L-Methionine (R04405, EC 2.1.1.14). Catalysed by 5-methyltetrahydropteroyltriglutamate--homocysteine methyltransferase: DBV39_12375.

C5 isoprenoid biosynthesis, non-mevalonate pathway (module M00096, partly present):
1) D-Glyceraldehyde 3-phosphate + Pyruvate <=> 1-Deoxy-D-xylulose 5-phosphate. Pyruvate + D-Glyceraldehyde 3-phosphate <=> 1-Deoxy-D-xylulose 5-phosphate + CO2 (R05636, EC 2.2.1.7). Catalysed by 1-deoxy-D-xylulose-5-phosphate synthase: DBV39_01465.
2) 1-Deoxy-D-xylulose 5-phosphate <=> 2-C-Methyl-D-erythritol 4-phosphate. 2-C-Methyl-D-erythritol 4-phosphate + NADP+ <=> 1-Deoxy-D-xylulose 5-phosphate + NADPH + H+ (R05688, EC 1.1.1.267). Catalysed by 1-deoxy-D-xylulose-5-phosphate reductoisomerase: DBV39_05325.
3) 2-C-Methyl-D-erythritol 4-phosphate <=> 4-(Cytidine 5'-diphospho)-2-C-methyl-D-erythritol. 2-C-Methyl-D-erythritol 4-phosphate + CTP <=> 4-(Cytidine 5'-diphospho)-2-C-methyl-D-erythritol + Diphosphate (R05633, EC 2.7.7.60). Catalysed by 2-C-methyl-D-erythritol 4-phosphate cytidylyltransferase: DBV39_10475.
4) 4-(Cytidine 5'-diphospho)-2-C-methyl-D-erythritol <=> 2-Phospho-4-(cytidine 5'-diphospho)-2-C-methyl-D-erythritol. 4-(Cytidine 5'-diphospho)-2-C-methyl-D-erythritol + ATP <=> 2-Phospho-4-(cytidine 5'-diphospho)-2-C-methyl-D-erythritol + ADP (R05634, EC 2.7.1.148). Catalysed by 4-diphosphocytidyl-2-C-methyl-D-erythritol kinase: DBV39_12230.
5) 2-Phospho-4-(cytidine 5'-diphospho)-2-C-methyl-D-erythritol <=> 2-C-Methyl-D-erythritol 2,4-cyclodiphosphate. 2-Phospho-4-(cytidine 5'-diphospho)-2-C-methyl-D-erythritol <=> 2-C-Methyl-D-erythritol 2,4-cyclodiphosphate + CMP (R05637, EC 4.6.1.12). Catalysed by 2-C-methyl-D-erythritol 2,4-cyclodiphosphate synthase: DBV39_10470.
6) 2-C-Methyl-D-erythritol 2,4-cyclodiphosphate <=> 1-Hydroxy-2-methyl-2-butenyl 4-diphosphate. 2-C-Methyl-D-erythritol 2,4-cyclodiphosphate + 2 Reduced ferredoxin <=> 1-Hydroxy-2-methyl-2-butenyl 4-diphosphate + H2O + 2 Oxidized ferredoxin (R08689, EC 1.17.7.1). Catalysed by (E)-4-hydroxy-3-methylbut-2-enyl-diphosphate synthase: ispG (DBV39_07045). Alternatively: 1-Hydroxy-2-methyl-2-butenyl 4-diphosphate + H2O + Oxidized flavodoxin <=> 2-C-Methyl-D-erythritol 2,4-cyclodiphosphate + Reduced flavodoxin (R10859, EC 1.17.7.3). Catalysed by (E)-4-hydroxy-3-methylbut-2-enyl-diphosphate synthase: ispG.
7) 1-Hydroxy-2-methyl-2-butenyl 4-diphosphate <=> Isopentenyl diphosphate. 1-Hydroxy-2-methyl-2-butenyl 4-diphosphate + 2 Reduced ferredoxin + 2 H+ <=> Isopentenyl diphosphate + 2 Oxidized ferredoxin + H2O (R05884, EC 1.17.7.4). Catalysed by 4-hydroxy-3-methylbut-2-en-1-yl diphosphate reductase: DBV39_08485.
8) Isopentenyl diphosphate <=> Dimethylallyl diphosphate. Reaction R01123. No gene is listed for this step.

Formaldehyde assimilation, serine pathway (module M00346, partly present):
1) Glycine <=> L-Serine. 5,10-Methylenetetrahydrofolate + Glycine + H2O <=> Tetrahydrofolate + L-Serine (R00945, EC 2.1.2.1). Catalysed by glycine hydroxymethyltransferase: DBV39_07440, glyA (DBV39_17220).
2) L-Serine <=> Hydroxypyruvate. L-Serine + Glyoxylate <=> Hydroxypyruvate + Glycine (R00588, EC 2.6.1.45). Catalysed by alanine-glyoxylate transaminase / serine-glyoxylate transaminase / serine-pyruvate transaminase: DBV39_06355, DBV39_19015.
3) Hydroxypyruvate <=> D-Glycerate. D-Glycerate + NAD+ <=> Hydroxypyruvate + NADH + H+ (R01388, EC 1.1.1.29, 1.1.1.81). Catalysed by glycerate dehydrogenase: DBV39_09265; glyoxylate/hydroxypyruvate reductase: DBV39_02800.
4) D-Glycerate <=> 2-Phospho-D-glycerate. D-Glycerate + ATP <=> 2-Phospho-D-glycerate + ADP (R08572, EC 2.7.1.165). Catalysed by glycerate 2-kinase: DBV39_17705.
5) 2-Phospho-D-glycerate <=> Phosphoenolpyruvate. Reaction R00658 (DBV39_08590), as in step 2 of module M00003.
6) Phosphoenolpyruvate <=> Oxaloacetate. Reaction R00345 (DBV39_10220), as in step 3 of module M00173.
7) Oxaloacetate <=> (S)-Malate. Reaction R00342 (DBV39_09140), as in step 10 of module M00009.
8) (S)-Malate <=> L-Malyl-CoA. Reaction R01256. No gene is listed for this step.
9) L-Malyl-CoA <=> Glyoxylate. Reaction R00473. No gene is listed for this step.
10) Glyoxylate <=> Glycine. Reaction R00588 (DBV39_06355, DBV39_19015), as in step 2 of module M00346.

Methylcitrate cycle (module M00982, partly present):
1) Oxaloacetate + Propanoyl-CoA <=> 2-Methylcitrate. 2-Methylcitrate + CoA <=> Propanoyl-CoA + Oxaloacetate + H2O (R00931, EC 2.3.3.5). Catalysed by 2-methylcitrate synthase: DBV39_09150.
2) 2-Methylcitrate <=> 2-Methyl-trans-aconitate. Reaction R11263. No gene is listed for this step.
3) 2-Methyl-trans-aconitate <=> (Z)-But-2-ene-1,2,3-tricarboxylate (R11264, EC 5.3.3.-). Catalysed by 2-methylaconitate isomerase: prpF (DBV39_18510).
4) (Z)-But-2-ene-1,2,3-tricarboxylate <=> (2S,3R)-3-Hydroxybutane-1,2,3-tricarboxylate. (2S,3R)-3-Hydroxybutane-1,2,3-tricarboxylate <=> (Z)-But-2-ene-1,2,3-tricarboxylate + H2O (R04425, EC 4.2.1.99). Catalysed by aconitate hydratase 2 / 2-methylisocitrate dehydratase: DBV39_09165; aconitate hydratase A / 2-methylisocitrate dehydratase: acnA.
5) (2S,3R)-3-Hydroxybutane-1,2,3-tricarboxylate <=> Succinate. (2S,3R)-3-Hydroxybutane-1,2,3-tricarboxylate <=> Pyruvate + Succinate (R00409, EC 4.1.3.30). Catalysed by isocitrate/methylisocitrate lyase: DBV39_07325; methylisocitrate lyase: DBV39_09145, DBV39_15125.
6) Succinate <=> Fumarate. Reaction R02164 (DBV39_09120, sdhB, sdhC, sdhD), as in step 8 of module M00009.
7) Fumarate <=> (S)-Malate. Reaction R01082 (DBV39_08400, DBV39_17750, fumC), as in step 9 of module M00009.
8) (S)-Malate <=> Oxaloacetate. Reaction R00342 (DBV39_09140), as in step 10 of module M00009.

Shikimate pathway, phosphoenolpyruvate + erythrose-4P => chorismate (module M00022, partly present):
1) Phosphoenolpyruvate + D-Erythrose 4-phosphate <=> 2-Dehydro-3-deoxy-D-arabino-heptonate 7-phosphate. Phosphoenolpyruvate + D-Erythrose 4-phosphate + H2O <=> 2-Dehydro-3-deoxy-D-arabino-heptonate 7-phosphate + Orthophosphate (R01826, EC 2.5.1.54). Catalysed by 3-deoxy-7-phosphoheptulonate synthase: DBV39_01880.
2) 2-Dehydro-3-deoxy-D-arabino-heptonate 7-phosphate <=> 3-Dehydroquinate. 2-Dehydro-3-deoxy-D-arabino-heptonate 7-phosphate <=> 3-Dehydroquinate + Orthophosphate (R03083, EC 4.2.3.4). Catalysed by 3-dehydroquinate synthase: DBV39_13945.
3) 3-Dehydroquinate <=> 3-Dehydroshikimate. 3-Dehydroquinate <=> 3-Dehydroshikimate + H2O (R03084, EC 4.2.1.10). Catalysed by 3-dehydroquinate dehydratase II: aroQ (DBV39_17070).
4) 3-Dehydroshikimate <=> Shikimate. Shikimate + NADP+ <=> 3-Dehydroshikimate + NADPH + H+ (R02413, EC 1.1.1.25). Catalysed by shikimate dehydrogenase: DBV39_17040.
5) Shikimate <=> Shikimate 3-phosphate. ATP + Shikimate <=> ADP + Shikimate 3-phosphate (R02412, EC 2.7.1.71). Catalysed by shikimate kinase: DBV39_13950.
6) Shikimate 3-phosphate <=> 5-O-(1-Carboxyvinyl)-3-phosphoshikimate. Reaction R03460. No gene is listed for this step.
7) 5-O-(1-Carboxyvinyl)-3-phosphoshikimate <=> Chorismate. 5-O-(1-Carboxyvinyl)-3-phosphoshikimate <=> Chorismate + Orthophosphate (R01714, EC 4.2.3.5). Catalysed by chorismate synthase: DBV39_04490.

De novo pyrimidine biosynthesis, glutamine (+ PRPP) => UMP (module M00051, partly present):
1) L-Glutamine <=> Carbamoyl phosphate. 2 ATP + L-Glutamine + HCO3- + H2O <=> 2 ADP + Orthophosphate + L-Glutamate + Carbamoyl phosphate (R00575, EC 6.3.5.5). Catalysed by carbamoyl-phosphate synthase large subunit: carB (DBV39_17920); carbamoyl-phosphate synthase small subunit: DBV39_17915.
2) Carbamoyl phosphate <=> N-Carbamoyl-L-aspartate. Carbamoyl phosphate + L-Aspartate <=> Orthophosphate + N-Carbamoyl-L-aspartate (R01397, EC 2.1.3.2). Catalysed by aspartate carbamoyltransferase catalytic subunit: pyrB (DBV39_17015).
3) N-Carbamoyl-L-aspartate <=> (S)-Dihydroorotate. (S)-Dihydroorotate + H2O <=> N-Carbamoyl-L-aspartate (R01993, EC 3.5.2.3). Catalysed by dihydroorotase: DBV39_11845, DBV39_17020.
4) (S)-Dihydroorotate <=> Orotate. (S)-Dihydroorotate + Quinone <=> Orotate + Hydroquinone (R01868, EC 1.3.5.2). Catalysed by dihydroorotate dehydrogenase: DBV39_11290.
5) Orotate + 5-Phospho-alpha-D-ribose 1-diphosphate <=> Orotidine 5'-phosphate. Orotidine 5'-phosphate + Diphosphate <=> Orotate + 5-Phospho-alpha-D-ribose 1-diphosphate (R01870, EC 2.4.2.10). Catalysed by orotate phosphoribosyltransferase: DBV39_11495, DBV39_16530.
6) Orotidine 5'-phosphate <=> UMP. Orotidine 5'-phosphate <=> UMP + CO2 (R00965, EC 4.1.1.23). Catalysed by orotidine-5'-phosphate decarboxylase: pyrF (DBV39_12025).

Leucine degradation, leucine => acetoacetate + acetyl-CoA (module M00036, partly present):
1) L-Leucine <=> 4-Methyl-2-oxopentanoate. L-Leucine + 2-Oxoglutarate <=> 4-Methyl-2-oxopentanoate + L-Glutamate (R01090, EC 2.6.1.42). Catalysed by branched-chain amino acid aminotransferase: DBV39_13880.
2) 4-Methyl-2-oxopentanoate + Enzyme N6-(lipoyl)lysine => [Dihydrolipoyllysine-residue (2-methylpropanoyl)transferase] S-(3-methylbutanoyl)dihydrolipoyllysine. Reaction R07601 then R07602. No gene is listed for this step.
3) [Dihydrolipoyllysine-residue (2-methylpropanoyl)transferase] S-(3-methylbutanoyl)dihydrolipoyllysine <=> 3-Methylbutanoyl-CoA + Enzyme N6-(dihydrolipoyl)lysine. Reaction R04097. No gene is listed for this step.
4) Enzyme N6-(dihydrolipoyl)lysine <=> Enzyme N6-(lipoyl)lysine. Reaction R07618 (lpdA, DBV39_05435), as in step 6 of module M00009.
5) From the product of step 3: 3-Methylbutanoyl-CoA <=> 3-Methylcrotonyl-CoA. 3-Methylbutanoyl-CoA + FAD <=> 3-Methylcrotonyl-CoA + FADH2 (R04095, EC 1.3.8.4, 1.3.8.7). Catalysed by acyl-CoA dehydrogenase: DBV39_02250, DBV39_02660, DBV39_03495, DBV39_05585, DBV39_07255, DBV39_08730, DBV39_12880, DBV39_18995; isovaleryl-CoA dehydrogenase: DBV39_08245.
6) 3-Methylcrotonyl-CoA <=> 3-Methylglutaconyl-CoA. ATP + 3-Methylcrotonyl-CoA + HCO3- <=> ADP + Orthophosphate + 3-Methylglutaconyl-CoA (R04138, EC 6.4.1.4). Catalysed by 3-methylcrotonyl-CoA carboxylase alpha subunit: DBV39_02925, DBV39_09320; 3-methylcrotonyl-CoA carboxylase beta subunit: DBV39_09330.
7) 3-Methylglutaconyl-CoA <=> (S)-3-Hydroxy-3-methylglutaryl-CoA. (S)-3-Hydroxy-3-methylglutaryl-CoA <=> 3-Methylglutaconyl-CoA + H2O (R02085, EC 4.2.1.18). Catalysed by methylglutaconyl-CoA hydratase: DBV39_09325, DBV39_18940.
8) (S)-3-Hydroxy-3-methylglutaryl-CoA <=> Acetoacetate. (S)-3-Hydroxy-3-methylglutaryl-CoA <=> Acetyl-CoA + Acetoacetate (R01360, EC 4.1.3.4). Catalysed by hydroxymethylglutaryl-CoA lyase: DBV39_03245, DBV39_09315, DBV39_12885, DBV39_12925.

Thiamine biosynthesis, prokaryotes, AIR (+ DXP/tyrosine) => TMP/TPP (module M00127, partly present):
1) Sulfur-carrier protein <=> Adenylyl-[sulfur-carrier protein]. Reaction R07459. No gene is listed for this step.
2) Adenylyl-[sulfur-carrier protein] <=> Thiocarboxy-[sulfur-carrier protein]. Reaction R07461. No gene is listed for this step.
3) New starting compound: L-Tyrosine <=> Iminoglycine. Reaction R10246. No gene is listed for this step.
4) 1-Deoxy-D-xylulose 5-phosphate + Iminoglycine + Thiocarboxy-[sulfur-carrier protein] <=> 2-[(2R,5Z)-2-Carboxy-4-methylthiazol-5(2H)-ylidene]ethyl phosphate. 1-Deoxy-D-xylulose 5-phosphate + Iminoglycine + Thiocarboxy-[sulfur-carrier protein] <=> 2-[(2R,5Z)-2-Carboxy-4-methylthiazol-5(2H)-ylidene]ethyl phosphate + Sulfur-carrier protein + 2 H2O (R10247, EC 2.8.1.10). Catalysed by thiazole synthase: DBV39_13025.
5) 2-[(2R,5Z)-2-Carboxy-4-methylthiazol-5(2H)-ylidene]ethyl phosphate <=> 2-(2-Carboxy-4-methylthiazol-5-yl)ethyl phosphate. Reaction R09977. No gene is listed for this step.
6) New starting compound: Aminoimidazole ribotide <=> 4-Amino-2-methyl-5-(phosphooxymethyl)pyrimidine. Aminoimidazole ribotide + S-Adenosyl-L-methionine <=> 4-Amino-2-methyl-5-(phosphooxymethyl)pyrimidine + 5'-Deoxyadenosine + L-Methionine + Formate + CO (R03472, EC 4.1.99.17). Catalysed by phosphomethylpyrimidine synthase: DBV39_13005.
7) 4-Amino-2-methyl-5-(phosphooxymethyl)pyrimidine <=> 4-Amino-5-hydroxymethyl-2-methylpyrimidine diphosphate. ATP + 4-Amino-2-methyl-5-(phosphooxymethyl)pyrimidine <=> ADP + 4-Amino-5-hydroxymethyl-2-methylpyrimidine diphosphate (R04509, EC 2.7.4.7). Catalysed by hydroxymethylpyrimidine/phosphomethylpyrimidine kinase: thiD (DBV39_13030), DBV39_16990.
8) 4-Amino-5-hydroxymethyl-2-methylpyrimidine diphosphate + 2-(2-Carboxy-4-methylthiazol-5-yl)ethyl phosphate <=> Thiamin monophosphate. 4-Amino-5-hydroxymethyl-2-methylpyrimidine diphosphate + 2-(2-Carboxy-4-methylthiazol-5-yl)ethyl phosphate <=> Thiamin monophosphate + Diphosphate + CO2 (R10712, EC 2.5.1.3). Catalysed by thiamine-phosphate pyrophosphorylase: DBV39_16985.
9) Thiamin monophosphate <=> Thiamin diphosphate. ATP + Thiamin monophosphate <=> ADP + Thiamin diphosphate (R00617, EC 2.7.4.16). Catalysed by thiamine-monophosphate kinase: thiL (DBV39_12040).

NAD biosynthesis, aspartate => quinolinate => NAD (module M00115, partly present):
1) L-Aspartate <=> Iminoaspartate. L-Aspartate + NAD+ <=> Iminoaspartate + NADH + H+ (R07410, EC 1.4.1.21). Catalysed by aspartate dehydrogenase: DBV39_18980. Alternatively: L-Aspartate + NADP+ <=> Iminoaspartate + NADPH + H+ (R07407, EC 1.4.1.21). Catalysed by aspartate dehydrogenase: DBV39_18980.
2) Iminoaspartate <=> Quinolinate. Reaction R04292. No gene is listed for this step.
3) Quinolinate <=> Nicotinate D-ribonucleotide. Nicotinate D-ribonucleotide + Diphosphate + CO2 <=> Quinolinate + 5-Phospho-alpha-D-ribose 1-diphosphate (R03348, EC 2.4.2.19). Catalysed by nicotinate-nucleotide pyrophosphorylase (carboxylating): nadC (DBV39_01775).
4) Nicotinate D-ribonucleotide <=> Deamino-NAD+. ATP + Nicotinate D-ribonucleotide <=> Diphosphate + Deamino-NAD+ (R03005, EC 2.7.7.18). Catalysed by nicotinate-nucleotide adenylyltransferase: nadD (DBV39_01810).
5) Deamino-NAD+ <=> NAD+. ATP + Deamino-NAD+ + L-Glutamine + H2O <=> AMP + Diphosphate + NAD+ + L-Glutamate (R00257, EC 6.3.5.1). Catalysed by NAD+ synthase (glutamine-hydrolysing): DBV39_05780.

Pyridoxal phosphate biosynthesis, erythrose-4P => pyridoxal-P (module M00124, partly present):
1) D-Erythrose 4-phosphate <=> 4-Phospho-D-erythronate. Reaction R01825. No gene is listed for this step.
2) 4-Phospho-D-erythronate <=> 2-Oxo-3-hydroxy-4-phosphobutanoate. Reaction R04210. No gene is listed for this step.
3) 2-Oxo-3-hydroxy-4-phosphobutanoate <=> O-Phospho-4-hydroxy-L-threonine. O-Phospho-4-hydroxy-L-threonine + 2-Oxoglutarate <=> 2-Oxo-3-hydroxy-4-phosphobutanoate + L-Glutamate (R05085, EC 2.6.1.52). Catalysed by phosphoserine aminotransferase: DBV39_10365.
4) O-Phospho-4-hydroxy-L-threonine <=> 2-Amino-3-oxo-4-phosphonooxybutyrate. O-Phospho-4-hydroxy-L-threonine + NAD+ <=> 2-Amino-3-oxo-4-phosphonooxybutyrate + NADH + H+ (R05681, EC 1.1.1.262). Catalysed by 4-hydroxythreonine-4-phosphate dehydrogenase: pdxA (DBV39_01495).
5) 2-Amino-3-oxo-4-phosphonooxybutyrate <=> 3-Amino-2-oxopropyl phosphate. 2-Amino-3-oxo-4-phosphonooxybutyrate <=> 3-Amino-2-oxopropyl phosphate + CO2 (R07406, EC 1.1.1.262). Catalysed by 4-hydroxythreonine-4-phosphate dehydrogenase: pdxA.
6) 3-Amino-2-oxopropyl phosphate <=> Pyridoxine phosphate. 3-Amino-2-oxopropyl phosphate + 1-Deoxy-D-xylulose 5-phosphate <=> Pyridoxine phosphate + Orthophosphate + 2 H2O (R05838, EC 2.6.99.2). Catalysed by pyridoxine 5-phosphate synthase: DBV39_07355.
7) Pyridoxine phosphate <=> Pyridoxal phosphate. Pyridoxine phosphate + Oxygen <=> Hydrogen peroxide + Pyridoxal phosphate (R00278, EC 1.4.3.5). Catalysed by pyridoxamine 5'-phosphate oxidase: pdxH (DBV39_08005).

Pyrimidine degradation, uracil => beta-alanine, thymine => 3-aminoisobutanoate (module M00046, partly present):
1) Uracil <=> 5,6-Dihydrouracil. Reaction R00978 or R00977. No gene is listed for this step.
2) 5,6-Dihydrouracil <=> 3-Ureidopropionate. 5,6-Dihydrouracil + H2O <=> 3-Ureidopropionate (R02269, EC 3.5.2.2). Catalysed by dihydropyrimidinase: hydA (DBV39_06380).
3) 3-Ureidopropionate <=> beta-Alanine. 3-Ureidopropionate + H2O <=> beta-Alanine + CO2 + Ammonia (R00905, EC 3.5.1.6). Catalysed by beta-ureidopropionase / N-carbamoyl-L-amino-acid hydrolase: DBV39_04690, DBV39_11500, DBV39_13975, DBV39_18380.
4) New starting compound: Thymine <=> (R)-5,6-Dihydrothymine. Reaction R01415 or R11026. No gene is listed for this step.
5) (R)-5,6-Dihydrothymine <=> (R)-3-Ureidoisobutyrate. (R)-5,6-Dihydrothymine + H2O <=> (R)-3-Ureidoisobutyrate (R03055, EC 3.5.2.2). Catalysed by dihydropyrimidinase: hydA.
6) (R)-3-Ureidoisobutyrate <=> (R)-3-Amino-2-methylpropanoate. (R)-3-Ureidoisobutyrate + H2O <=> (R)-3-Amino-2-methylpropanoate + CO2 + Ammonia (R04666, EC 3.5.1.6). Catalysed by beta-ureidopropionase / N-carbamoyl-L-amino-acid hydrolase: DBV39_04690, DBV39_11500, DBV39_13975, DBV39_18380.

Ketone body biosynthesis, acetyl-CoA => acetoacetate/3-hydroxybutyrate/acetone (module M00088, partly present):
1) Acetyl-CoA <=> Acetoacetyl-CoA. 2 Acetyl-CoA <=> CoA + Acetoacetyl-CoA (R00238, EC 2.3.1.9). Catalysed by acetyl-CoA C-acetyltransferase: DBV39_03505, DBV39_05170, DBV39_08500, DBV39_15740.
2) Acetoacetyl-CoA + Acetyl-CoA <=> (S)-3-Hydroxy-3-methylglutaryl-CoA. Reaction R01978. No gene is listed for this step.
3) (S)-3-Hydroxy-3-methylglutaryl-CoA <=> Acetoacetate + Acetyl-CoA. Reaction R01360 (DBV39_03245, DBV39_09315, DBV39_12885, DBV39_12925), as in step 8 of module M00036.
